Galactose metabolism in an organism or community that the file does not name
Subsystem of CL_bin_17_pep (JianfengLiu1/Biohydrogen_GEMs_iMeta), a genome-scale metabolic model of an organism or community that the file does not name. It holds 3 reactions and 2 genes.
The model file names no subsystems; reactions are grouped by the subsystem or pathway that their identifiers have in BiGG, VMH, KEGG or MetaCyc, so a group may be only a fragment of its pathway.

1. Galactose-6-phosphate isomerase (GAL6PI)
   D-Galactose 6-phosphate <=> D-Tagatose 6-phosphate  (cytosol)
   Genes: CL_bin_17_GM000418

2. CT6PT
   CTP + D-Tagatose 6-phosphate => CDP + H+ + D-Tagatose 1,6-biphosphate  (cytosol)
   Genes: CL_bin_17_GM001065

3. UT6PT
   D-Tagatose 6-phosphate + UTP => H+ + D-Tagatose 1,6-biphosphate + UDP  (cytosol)
   Genes: CL_bin_17_GM001065

Genes: CL_bin_17_GM001065, CL_bin_17_GM000418